One subsystem of SRR9274872.asm1 (Gibbons-Lab/2021_microbiome_course_data), a genome-scale metabolic model of an organism or community that the file does not name: 4 reactions and 1 gene.
The model file names no subsystems; reactions are grouped by the subsystem or pathway that their identifiers have in BiGG, VMH, KEGG or MetaCyc, so a group may be only a fragment of its pathway.

1. Hydroxymethylglutaryl CoA reductase, EC 1.1.1.34
   CoA + R Mevalonate + 2 NADP+ <-> 2 H+ + Hydroxymethylglutaryl CoA + 2 NADPH  (cytosol)

2. Mevalonate kinase  atp, EC 2.7.1.36
   ATP + R Mevalonate -> R 5 Phosphomevalonate + ADP + H+  (cytosol)
   Genes: k141_111_73

3. Phosphomevalonate kinase, EC 2.7.4.2
   R 5 Phosphomevalonate + ATP -> R 5 Diphosphomevalonate + ADP  (cytosol)

4. Diphosphomevalonate decarboxylase, EC 4.1.1.33
   R 5 Diphosphomevalonate + ATP -> ADP + CO2 + Isopentenyl diphosphate + Phosphate  (cytosol)

Subsystem: Sterol Biosynthesis